Polaromonas sp. JS666 (ModelSEED/ProjectNotebooks): Nicotinate and nicotinamide metabolism
Organism: Polaromonas sp. JS666
12 reactions and 11 genes.
The model file names no subsystems; reactions are grouped by the subsystem or pathway that their identifiers have in BiGG, VMH, KEGG or MetaCyc, so a group may be only a fragment of its pathway.

1. L-aspartate oxidase (rxn00338), EC 1.4.3.16
   L-Aspartate + O2 -> H+ + Iminoaspartate + H2O2  (cytosol)
   Genes: peg_3027

2. quinolinate synthase (rxn02988), EC 2.5.1.72
   Iminoaspartate + Glycerone-phosphate -> H+ + 2 H2O + Phosphate + Quinolinate  (cytosol)
   Genes: peg_3029

3. Nicotinate-nucleotide:pyrophosphate phosphoribosyltransferase (rxn02402), EC 2.4.2.19
   2 H+ + PRPP + Quinolinate -> Nicotinate ribonucleotide + PPi + CO2  (cytosol)
   Genes: peg_3030

4. Nicotinate D-ribonucleotide:pyrophosphate phosphoribosyltransferase (rxn01265), EC 2.4.2.11
   Nicotinate ribonucleotide + PPi <-> H+ + Niacin + PRPP  (cytosol)
   Genes: peg_2044

5. ATP:nicotinamide-nucleotide adenylyltransferase (rxn02155), EC 2.7.7.1, 2.7.7.18
   Nicotinate ribonucleotide + ATP <-> PPi + Deamido-NAD  (cytosol)
   Genes: peg_2635

6. Deamino-NAD+:ammonia ligase (AMP-forming) (rxn00138), EC 6.3.1.5, 6.3.5.1
   Deamido-NAD + ATP + NH3 -> NAD + PPi + AMP  (cytosol)
   Genes: peg_3767

7. Deamido-NAD+:L-glutamine amido-ligase (AMP-forming) (rxn00190), EC 6.3.5.1
   L-Glutamine + H2O + Deamido-NAD + ATP -> NAD + PPi + AMP + L-Glutamate  (cytosol)
   Genes: peg_3767

8. Nicotinate D-ribonucleotide phosphohydrolase (rxn02400), EC 3.1.3.5
   Nicotinate ribonucleotide + H2O -> H+ + Phosphate + Nicotinate D-ribonucleoside  (cytosol)
   Genes: peg_2134

9. Nicotinamide ribonucleotide phosphohydrolase (rxn01670), EC 3.1.3.5
   Nicotinamide ribonucleotide + H2O -> H+ + N-Ribosylnicotinamide + Phosphate  (cytosol)
   Genes: peg_2134

10. ATP:nicotinamide-nucleotide adenylyltransferase (rxn00105), EC 2.7.7.1, 2.7.7.18
   Nicotinamide ribonucleotide + ATP <-> NAD + PPi  (cytosol)
   Genes: peg_2635

11. ATP:NAD+ 2'-phosphotransferase (rxn00077), EC 2.7.1.23
   NAD + ATP <-> NADP + ADP  (cytosol)
   Genes: peg_1961

12. NADPH:NAD+ oxidoreductase (B-specific) (rxn00083), EC 1.6.1.1, 1.6.1.2, 1.6.1.3
   NAD + NADPH <-> NADH + NADP  (cytosol)
   Genes: peg_1151 or peg_1149 or peg_1150

Genes: peg_3027, peg_3029, peg_2044, peg_2134, peg_2635, peg_3767, peg_3030, peg_1961, peg_1151, peg_1149, peg_1150